Ubiquinone and other terpenoid-quinone biosynthesis in Desulfurispirillum indicum S5
Subsystem of KBase model GCF_000177635.2, a genome-scale metabolic model of Desulfurispirillum indicum S5. It holds 12 reactions and 4 genes.
The model file names no subsystems; reactions are grouped by the subsystem or pathway that their identifiers have in BiGG, VMH, KEGG or MetaCyc, so a group may be only a fragment of its pathway.

reaction | equation | compartment | EC | gene rule | PMID
L-Tyrosine:2-oxoglutarate aminotransferase | 2-Oxoglutarate + L-Tyrosine ⇌ L-Glutamate + p-hydroxyphenylpyruvate | cytosol | 2.6.1.1, 2.6.1.5, 2.6.1.57 | (SELIN_RS03185 and SELIN_RS11685) or (SELIN_RS03695 and SELIN_RS08525) | -
S-adenosyl-L-methionine:3-(all-trans-octaprenyl)benzene-1,2-diol 2-O-methyltransferase | S-Adenosyl-L-methionine + 2-Octaprenyl-6-hydroxyphenol → S-Adenosyl-homocysteine + H+ + 2-Octaprenyl-6-methoxyphenol | cytosol | 2.1.1.222 | - | -
(1R,6R)-6-hydroxy-2-succinylcyclohexa-2,4-diene-1-carboxylate hydrolyase (2-succinylbenzoate-forming) | SHCHC → H2O + Succinylbenzoate | cytosol | 4.2.1.113 | - | -
O-Succinylbenzoate:CoA ligase (AMP-forming) | ATP + CoA + Succinylbenzoate → PPi + AMP + H+ + Succinylbenzoyl-CoA | cytosol | 6.2.1.26 | - | -
O-Succinylbenzoyl-CoA 1,4-dihydroxy-2-naphthoate-lyase | Succinylbenzoyl-CoA → CoA + 1-4-Dihydroxy-2-naphthoate | cytosol | 4.1.3.36 | - | -
chorismate pyruvate-lyase (4-hydroxybenzoate-forming) | Chorismate → Pyruvate + 4-Hydroxybenzoate | cytosol | 4.1.3.40 | - | -
all-trans-octaprenyl-diphosphate:4-hydroxybenzoate 3-octaprenyltransferase | 4-Hydroxybenzoate + Farnesylfarnesylgeraniol → PPi + H+ + 3-Octaprenyl-4-hydroxybenzoate | cytosol | 2.5.1.-, 2.5.1.39 | - | -
3-octaprenyl-4-hydroxybenzoate carboxy-lyase | H+ + 3-Octaprenyl-4-hydroxybenzoate → CO2 + 2-Octaprenylphenol | cytosol | 4.1.1.- | - | -
rxn03397_c0 | S-Adenosyl-L-methionine + 2-Octaprenyl-6-methoxy-1,4-benzoquinone → S-Adenosyl-homocysteine + H+ + 2-Octaprenyl-3-methyl-6-methoxy-1,4-benzoquinone | cytosol | 2.1.1.201 | - | -
2-Octaprenyl-3-methyl-6-methoxy-1,4-benzoquinone ,NADPH2:oxygen oxidoreductase | NADPH + O2 + H+ + 2-Octaprenyl-3-methyl-6-methoxy-1,4-benzoquinone → H2O + NADP + 2-Octaprenyl-3-methyl-5-hydroxy-6-methoxy-1,4-benzoquinone | cytosol | 1.14.13.- | - | -
3-demethylubiquinone-9 3-o-methyltransferase | S-Adenosyl-L-methionine + 2-Octaprenyl-3-methyl-5-hydroxy-6-methoxy-1,4-benzoquinone → S-Adenosyl-homocysteine + H+ + Ubiquinone-8 | cytosol | 2.1.1.64 | - | -
Chorismate hydroxymutase | Chorismate → Isochorismate | cytosol | 5.4.4.2, 5.4.99.6 | - | -

Genes: SELIN_RS03185, SELIN_RS11685, SELIN_RS03695, SELIN_RS08525